GCF_964252475.1 (pascalaldo/bigg_models_data): Pyruvate metabolism
Organism: an organism or community that the file does not name
13 reactions and 27 genes.
The model file names no subsystems; reactions are grouped by the subsystem or pathway that their identifiers have in BiGG, VMH, KEGG or MetaCyc, so a group may be only a fragment of its pathway.

- Acetate + ATP <=> Acetyl phosphate + ADP in the cytosol. Acetate kinase (EC 2.7.2.1, 2.7.2.15), encoded by CLOINNGCF_964252475_12055.
- Acetyl-CoA + Phosphate <=> Acetyl phosphate + CoA in the cytosol. Phosphotransacetylase (EC 2.3.1.8), encoded by CLOINNGCF_964252475_01930.
- L-Lactate <=> D-Lactate in the cytosol. Lactate racemase (EC 5.1.2.1), encoded by CLOINNGCF_964252475_05835.
- D-Lactate + NAD+ <=> H+ + NADH + Pyruvate in the cytosol. D-lactate dehydrogenase (EC 1.1.1.28), encoded by CLOINNGCF_964252475_00875 or CLOINNGCF_964252475_09285.
- CoA + Pyruvate => Acetyl-CoA + Formate in the cytosol. Pyruvate formate lyase (EC 2.3.1.54), encoded by CLOINNGCF_964252475_10335 or CLOINNGCF_964252475_10340 or CLOINNGCF_964252475_14490 or (CLOINNGCF_964252475_04770 and CLOINNGCF_964252475_14095) or (CLOINNGCF_964252475_04775 and CLOINNGCF_964252475_13980) or (CLOINNGCF_964252475_14100 and CLOINNGCF_964252475_14495) or (CLOINNGCF_964252475_17455 and CLOINNGCF_964252475_17460).
- Acetaldehyde + CoA + NAD+ <=> Acetyl-CoA + H+ + NADH in the cytosol. Acetaldehyde dehydrogenase (acetylating) (EC 1.2.1.10), encoded by CLOINNGCF_964252475_02465 or CLOINNGCF_964252475_12260.
- ATP [cytosol] + H2O [cytosol] + Sodium [cytosol] => ADP [cytosol] + H+ [cytosol] + Sodium [extracellular space] + Phosphate [cytosol]. Sodium transport out via ABC system (EC 3.6.3.15, 3.6.3.7), encoded by CLOINNGCF_964252475_19090 or (CLOINNGCF_964252475_18505 and CLOINNGCF_964252475_18510 and CLOINNGCF_964252475_18515).
- H+ + Oxaloacetate => CO2 + Pyruvate in the cytosol. Oxaloacetate decarboxylase (EC 1.1.1.38, 1.1.1.40, 4.1.1.3), encoded by CLOINNGCF_964252475_11450.
- H2O + Methylglyoxal + NAD+ => 2 H+ + NADH + Pyruvate in the cytosol. PANO, encoded by CLOINNGCF_964252475_13020.
- Acetaldehyde + H+ + NADH <=> Ethanol + NAD+ in the cytosol. Alcohol dehydrogenase  reverse rxn  acetaldehyde   ethanol (EC 1.1.1.1, 1.1.1.71), encoded by CLOINNGCF_964252475_02465.
- Ethanol + NAD+ <=> Acetaldehyde + H+ + NADH in the cytosol. Alcohol dehydrogenase (ethanol) (EC 1.1.1.1, 1.1.1.71), encoded by CLOINNGCF_964252475_12260.
- Reduced glutathione + H+ + Methylglyoxal => S-lactoyl-glutathione in the cytosol. MLG, encoded by CLOINNGCF_964252475_04045 or CLOINNGCF_964252475_06855.
- H2O + S-lactoyl-glutathione => Reduced glutathione + 2 H+ + D-Lactate in the cytosol. SLGH, encoded by CLOINNGCF_964252475_01695.

Genes: CLOINNGCF_964252475_02465, CLOINNGCF_964252475_12260, CLOINNGCF_964252475_12055, CLOINNGCF_964252475_00875, CLOINNGCF_964252475_09285, CLOINNGCF_964252475_05835, CLOINNGCF_964252475_04045, CLOINNGCF_964252475_06855, CLOINNGCF_964252475_19090, CLOINNGCF_964252475_18505, CLOINNGCF_964252475_18510, CLOINNGCF_964252475_18515, CLOINNGCF_964252475_11450, CLOINNGCF_964252475_13020, CLOINNGCF_964252475_10335, CLOINNGCF_964252475_10340, CLOINNGCF_964252475_14490, CLOINNGCF_964252475_04770, CLOINNGCF_964252475_14095, CLOINNGCF_964252475_04775, CLOINNGCF_964252475_13980, CLOINNGCF_964252475_14100, CLOINNGCF_964252475_14495, CLOINNGCF_964252475_17455, CLOINNGCF_964252475_17460, CLOINNGCF_964252475_01930, CLOINNGCF_964252475_01695